Pathway: Galactose metabolism - Xanthomonas oryzae pv. oryzae PXO99A
KEGG pathway xop00052
Organism: Xanthomonas oryzae pv. oryzae PXO99A (Prokaryotes > Bacteria > other Gammaproteobacteria > Xanthomonas)
The steps and any description are KEGG's general ones. This genome's genes are matched to them by orthology.
Class: Metabolism > Carbohydrate metabolism

Galactonate degradation, De Ley-Doudoroff pathway, galactonate => glycerate-3P (module M00552, complete in this genome)
(1) D-Galactonate => 2-Dehydro-3-deoxy-D-galactonate. D-Galactonate <=> 2-Dehydro-3-deoxy-D-galactonate + H2O (R03033, EC 4.2.1.6). Catalysed by galactonate dehydratase: PXO_00121.
(2) 2-Dehydro-3-deoxy-D-galactonate => 2-Dehydro-3-deoxy-6-phospho-D-galactonate. ATP + 2-Dehydro-3-deoxy-D-galactonate <=> ADP + 2-Dehydro-3-deoxy-6-phospho-D-galactonate (R03387, EC 2.7.1.58). Catalysed by 2-dehydro-3-deoxygalactonokinase: PXO_00123.
(3) 2-Dehydro-3-deoxy-6-phospho-D-galactonate => D-Glyceraldehyde 3-phosphate. 2-Dehydro-3-deoxy-6-phospho-D-galactonate <=> Pyruvate + D-Glyceraldehyde 3-phosphate (R01064, EC 4.1.2.21). Catalysed by 2-dehydro-3-deoxyphosphogalactonate aldolase: PXO_00120.
(4) D-Glyceraldehyde 3-phosphate => 3-Phospho-D-glyceroyl phosphate. D-Glyceraldehyde 3-phosphate + Orthophosphate + NAD+ <=> 3-Phospho-D-glyceroyl phosphate + NADH + H+ (R01061, EC 1.2.1.12). Catalysed by glyceraldehyde 3-phosphate dehydrogenase (phosphorylating): gap (PXO_02308).
(5) 3-Phospho-D-glyceroyl phosphate => 3-Phospho-D-glycerate. ATP + 3-Phospho-D-glycerate <=> ADP + 3-Phospho-D-glyceroyl phosphate (R01512, EC 2.7.2.3). Catalysed by phosphoglycerate kinase: pgk (PXO_02116).

Further reactions
* D-Galactose <=> alpha-D-Galactose (R10619, EC 5.1.3.3). Catalysed by aldose 1-epimerase: PXO_02261.
* D-Tagatose 6-phosphate <=> D-Tagatose 1,6-bisphosphate. D-Tagatose 6-phosphate + ATP <=> D-Tagatose 1,6-bisphosphate + ADP (R03236, EC 2.7.1.11). Catalysed by ATP-dependent phosphofructokinase / diphosphate-dependent phosphofructokinase: PXO_02589.
* D-Galactose => D-Galactono-1,4-lactone. D-Galactose + NAD+ <=> D-Galactono-1,4-lactone + NADH + H+ (R01094, EC 1.1.1.48). Catalysed by D-galactose 1-dehydrogenase: PXO_04345.
* D-Galactose => D-Galactono-1,4-lactone. D-Galactose + NADP+ <=> D-Galactono-1,4-lactone + NADPH + H+ (R01097, EC 1.1.1.48). Catalysed by D-galactose 1-dehydrogenase: PXO_04345.
* Lactose => alpha-D-Glucose + D-Galactose. Lactose + H2O <=> alpha-D-Glucose + D-Galactose (R01678, EC 3.2.1.23). Catalysed by beta-galactosidase: PXO_01699, PXO_04316.
* alpha-D-Glucose <=> alpha-D-Glucose 6-phosphate. ATP + alpha-D-Glucose <=> ADP + alpha-D-Glucose 6-phosphate (R01786, EC 2.7.1.2). Catalysed by glucokinase: glk (PXO_00609), glk (PXO_01645).
* Galactan => D-Galactose. Galactan + H2O <=> D-Galactose + Galactan (R01105, EC 3.2.1.23). Catalysed by beta-galactosidase: PXO_01699, PXO_04316; beta-galactosidase: PXO_01626.
* D-Glucose 1-phosphate <=> UDP-glucose. UTP + D-Glucose 1-phosphate <=> Diphosphate + UDP-glucose (R00289, EC 2.7.7.9). Catalysed by UTP--glucose-1-phosphate uridylyltransferase: PXO_00897.
* D-Glucose 1-phosphate <=> alpha-D-Glucose 6-phosphate (R00959, EC 5.4.2.2). Catalysed by phosphomannomutase / phosphoglucomutase: xanA (PXO_03174), PXO_02922.

Modules complete in this genome
* Galactonate degradation, De Ley-Doudoroff pathway, galactonate => glycerate-3P (M00552)
